MGYG000317366.gff (ParkinsonLab/ChickenGIT_modeling): glycogen degradation I
Organism: an organism or community that the file does not name
8 reactions and 2 genes.

reaction | equation | compartment | EC | gene rule | PMID
rxn00778_c0: D-Ribose 1,5-phosphomutase | Ribose 1-phosphate <-> ribose-5-phosphate | cytosol | 5.4.2.2, 2.7.5.1 | MGYG000317366_33_1743_217 | -
rxn02379_c0: alpha-D-Hexose 1-phosphate 1,6-phosphomutase | alpha-D-Hexose 1-phosphate <-> alpha-D-Hexose 6-phosphate | cytosol | 5.4.2.2, 2.7.5.1 | MGYG000317366_33_1743_217 | -
rxn06096_c0: 1,4-alpha-D-Glucan:orthophosphate alpha-D-glucosyltransferase | Phosphate + Starch -> Glucose-1-phosphate + Amylose | cytosol | 2.4.1.1 | MGYG000317366_25_9284_7209 | -
rxn00704_c0: alpha-D-Glucose 1-phosphate 1,6-phosphomutase | Glucose-1-phosphate <-> D-glucose-6-phosphate | cytosol | 5.4.2.2, 2.7.5.1 | MGYG000317366_33_1743_217 | -
rxn10363_c0: glycogen phosphorylase | Phosphate + branching glycogen <-> Glucose-1-phosphate + glycogen(n-1)branch | cytosol | 2.4.1.1 | MGYG000317366_25_9284_7209 | -
rxn12204_c0: alpha-D-glucose 1,6-phosphomutase | Glucose-1-phosphate <-> beta-D-Glucose 6-phosphate | cytosol | 5.4.2.2, 2.7.5.1 | MGYG000317366_33_1743_217 | -
rxn15115_c0: D-Ribose 1,5-phosphomutase | Ribose 1-phosphate <-> alpha-D-Ribose 5-phosphate | cytosol | 5.4.2.2, 2.7.5.1 | MGYG000317366_33_1743_217 | -
rxn15594_c0: R06185 | Phosphate + Dextrin -> Glucose-1-phosphate + Amylose | cytosol | 2.4.1.1 | MGYG000317366_25_9284_7209 | -

Genes: MGYG000317366_33_1743_217, MGYG000317366_25_9284_7209